# Galactose metabolism - Campylobacter sp. GTC17093
KEGG pathway camq00052
Organism: Campylobacter sp. GTC17093
Derived from the reference map by orthology, which does not show that the pathway is active here.
Only part of this genome's gene assignments is listed here.
Class: Metabolism > Carbohydrate metabolism

## Reactions
* UDP-alpha-D-galactose <=> UDP-glucose. UDP-glucose <=> UDP-alpha-D-galactose (R00291, EC 5.1.3.2). Catalysed by UDP-glucose 4-epimerase: galE (GTC17093_15150).
